Glutathione metabolism in Leptospira biflexa serovar Patoc strain 'Patoc 1 (Paris)'
Subsystem of KBase model GCF_000017685.1, a genome-scale metabolic model of Leptospira biflexa serovar Patoc strain 'Patoc 1 (Paris)'. It holds 4 reactions and 9 genes.
The model file names no subsystems; reactions are grouped by the subsystem or pathway that their identifiers have in BiGG, VMH, KEGG or MetaCyc, so a group may be only a fragment of its pathway.

reaction | equation | compartment | EC | gene rule | PMID
gamma-L-Glutamyl-L-cysteine:glycine ligase (ADP-forming) | ATP + Glycine + gamma-Glutamylcysteine → ADP + Phosphate + GSH + H+ | cytosol | 6.3.2.3 | LEPBI_RS09440 | -
glutathione gamma-glutamylaminopeptidase | H2O + GSH ⇌ L-Glutamate + Cys-Gly | cytosol | 2.3.2.2, 3.4.19.13 | LEPBI_RS09450 and LEPBI_RS15560 | -
L-Glutamate:L-cysteine gamma-ligase (ADP-forming) | ATP + L-Glutamate + L-Cysteine → ADP + Phosphate + H+ + gamma-Glutamylcysteine | cytosol | 6.3.2.2 | LEPBI_RS09445 | -
L-cysteinylglycine dipeptidase | H2O + Cys-Gly ⇌ Glycine + L-Cysteine | cytosol | 3.4.11.1, 3.4.11.2, 3.4.11.23 | (LEPBI_RS13335 and LEPBI_RS01670) or LEPBI_RS02190 or (LEPBI_RS16740 and LEPBI_RS09285) | -